One subsystem of Gut microbiome atlas model msp_0898, a genome-scale metabolic model of butyrate-producing bacterium SS3/4 - [Clostridium] sp. CAG:81 (metagenomic species pangenome msp_0898): 5 reactions.
The model file names no subsystems; reactions are grouped by the subsystem or pathway that their identifiers have in BiGG, VMH, KEGG or MetaCyc, so a group may be only a fragment of its pathway.

1. L-Leucine:2-oxoglutarate aminotransferase, EC 2.6.1.42, 2.6.1.6, 2.6.1.67
   2-Oxoglutarate + L-Leucine <=> L-Glutamate + 4MOP  (cytosol)

2. L-Valine:2-oxoglutarate aminotransferase, EC 2.6.1.42, 2.6.1.6
   2-Oxoglutarate + L-Valine <=> L-Glutamate + 3-Methyl-2-oxobutanoate  (cytosol)

3. L-Isoleucine:2-oxoglutarate aminotransferase, EC 2.6.1.42
   2-Oxoglutarate + L-Isoleucine <=> L-Glutamate + 3MOP  (cytosol)

4. Propanoyl-CoA:carbon-dioxide ligase (ADP-forming), EC 6.4.1.3
   ATP + Propionyl-CoA + H2CO3 => ADP + Phosphate + H+ + D-methylmalonyl-CoA  (cytosol)

5. 3-Methylbutanoyl-CoA:(acceptor) 2,3-oxidoreductase, EC 1.3.99.3, 1.3.99.10
   FADH2 + Dimethylacryloyl-CoA => FAD + Isovaleryl-CoA  (cytosol)

Subsystem: Valine, leucine and isoleucine degradation